# Cardiolipin Biosynthesis CL(i-13:0/20:0/21:0/a-21:0) (SMP0329029, PW334720)

Organism: Mus musculus
Category: Metabolite Pathway / Metabolic
Propagated by homology from PW247954

## Summary
Cardiolipin (CL) is an important component of the inner mitochondrial membrane where it constitutes about 20% of the total lipid composition. It is essential for the optimal function of numerous enzymes that are involved in mitochondrial energy metabolism (Wikipedia). Cardiolipin biosynthesis occurs mainly in the mitochondria, but there also exists an alternative synthesis route for CDP-diacylglycerol that takes place in the endoplasmic reticulum. This second route may supplement this pathway. All membrane-localized enzymes are coloured dark green in the image. First, dihydroxyacetone phosphate (or glycerone phosphate) from glycolysis is used by the cytosolic enzyme glycerol-3-phosphate dehydrogenase [NAD(+)] to synthesize sn-glycerol 3-phosphate. Second, the mitochondrial outer membrane enzyme glycerol-3-phosphate acyltransferase esterifies an acyl-group to the sn-1 position of sn-glycerol 3-phosphate to form 1-acyl-sn-glycerol 3-phosphate (lysophosphatidic acid or LPA). Third, the enzyme 1-acyl-sn-glycerol-3-phosphate acyltransferase converts LPA into phosphatidic acid (PA or 1,2-diacyl-sn-glycerol 3-phosphate) by esterifying an acyl-group to the sn-2 position of the glycerol backbone. PA is then transferred to the inner mitochondrial membrane to continue cardiolipin synthesis. Fourth, magnesium-dependent phosphatidate cytidylyltransferase catalyzes the conversion of PA into CDP-diacylglycerol. Fifth, CDP-diacylglycerol--glycerol-3-phosphate 3-phosphatidyltransferase synthesizes phosphatidylglycerophosphate (PGP). Sixth, phosphatidylglycerophosphatase and protein-tyrosine phosphatase dephosphorylates PGP to form phosphatidylglycerol (PG). Last, cardiolipin synthase catalyzes the synthesis of cardiolipin by transferring a phosphatidyl group from a second CDP-diacylglycerol to PG. It requires a divalent metal cation cofactor.

## Reactions among these elements
1. Dihydroxyacetone phosphate + NADH => Glycerol 3-phosphate + NAD; catalysed by Glycerol-3-phosphate dehydrogenase [NAD(+)], cytoplasmic (Gpd1)
2. Isotridecanoyl-CoA + Glycerol 3-phosphate => Coenzyme A + LysoPA(i-13:0/0:0); catalysed by Glycerol-3-phosphate acyltransferase

## Proteins
Glycerol-3-phosphate dehydrogenase [NAD(+)], cytoplasmic (Gpd1, P13707); Glycerol-3-phosphate dehydrogenase [NAD(+)], cytoplasmic (Gpd1, Q5DTS5); 1-Acyl-sn-glycerol-3-phosphate acyltransferase epsilon (Agpat5, Q9D1E8); 1-acyl-sn-glycerol-3-phosphate acyltransferase epsilon (Agpat5, Q8CGN6); Phosphatidate cytidylyltransferase 2 (Cds2, Q99L43); Phosphatidate cytidylyltransferase 2 (Cds2, Q6NSU1); CDP-diacylglycerol--glycerol-3-phosphate 3-phosphatidyltransferase, mitochondrial (Pgs1, Q8BHF7); CDP-diacylglycerol--glycerol-3-phosphate 3-phosphatidyltransferase, mitochondrial (Pgs1, Q8R4R7); Phosphatidylglycerophosphatase and protein-tyrosine phosphatase 1 (Ptpmt1, Q66GT5); Phosphatidylglycerophosphatase and protein-tyrosine phosphatase 1 (Ptpmt1, Q9D622); Glycerol-3-phosphate acyltransferase; Cardiolipin synthase

## Genes in the diagram
Gpam, Crls1

## Metabolites
Coenzyme A; Cytidine monophosphate; Cytidine triphosphate; Dihydroxyacetone phosphate; Eicosanoyl-CoA; Glycerol 3-phosphate; Hydrogen Ion; Isotridecanoyl-CoA; LysoPA(i-13:0/0:0); NAD; NADH; PG(16:0/16:0); Phosphate; Pyrophosphate; Water

## References
PMID 3027100, PMID 3755721, PMID 3015943, PMID 1721057, PMID 16682971, PMID 16141072